miBC2022_Anaerotardibacter_muris_CLA_AA_M13-draft (thh32/MiMiC2): L-Ndelta-acetylornithine biosynthesis
Organism: an organism or community that the file does not name
4 reactions and 3 genes.

reaction | equation | compartment | EC | gene rule | PMID
ATP:L-glutamate 5-phosphotransferase | ATP + L-Glutamate ⇌ ADP + L-Glutamyl 5-phosphate | cytosol | 2.7.2.11 | NODE_4_length_184267_cov_51.118079_169102_167978 | -
L-glutamate-5-semialdehyde:NADP+ 5-oxidoreductase (phosphorylating) | H+ + NADPH + L-Glutamyl 5-phosphate → Phosphate + NADP + L-Glutamate5-semialdehyde | cytosol | 1.2.1.41 | NODE_4_length_184267_cov_51.118079_167945_166707 | -
(S)-4-Amino-5-oxopentanoate:NADP+ 5-oxidoreductase | NADPH + L-Glutamyl 1-phosphate → Phosphate + NADP + L-Glutamate1-semialdehyde | cytosol | 1.2.1.41 | NODE_4_length_184267_cov_51.118079_167945_166707 | -
proline oxidase | L-Proline + Ubiquinone-8 → H+ + 1-Pyrroline-5-carboxylate + Ubiquinol-8 | cytosol | 1.5.1.2 | NODE_2_length_297936_cov_54.711142_237443_238231 | -